One subsystem of Gut microbiome atlas model msp_1164, a genome-scale metabolic model of [Faecalibacterium] sp. CAG:1138 (metagenomic species pangenome msp_1164): 9 reactions.
The model file names no subsystems; reactions are grouped by the subsystem or pathway that their identifiers have in BiGG, VMH, KEGG or MetaCyc, so a group may be only a fragment of its pathway.

- UTP + Glucose-1-phosphate <=> PPi + UDP-glucose in the cytosol. UTP:alpha-D-glucose-1-phosphate uridylyltransferase (EC 2.7.7.9), no gene assigned.
- D-Altronate => H2O + 2-keto-3-deoxygluconate in the cytosol. D-Altronate hydro-lyase (EC 4.2.1.7), no gene assigned.
- ATP + D-Lyxulose => ADP + D-Xylulose5-phosphate in the cytosol. ATP:D-xylulose 5-phosphotransferase (EC 2.7.1.17), no gene assigned.
- NADPH + H+ + D-Lyxulose => NADP + D-Lyxitol in the cytosol. D-arabinitol:NADP+ oxidoreductase (EC 1.1.1.287), no gene assigned.
- NADP + D-Lyxitol <=> NADPH + H+ + D-Ribulose in the cytosol. D-arabinitol:NADP+ oxidoreductase (EC 1.1.1.287), no gene assigned.
- H2O + Digalacturonate => 2 D-Galacturonate in the cytosol. rxn05122 (EC 3.2.1.67), no gene assigned.
- D-Galacturonate <=> D-Tagaturonate in the cytosol. D-Galacturonate ketol-isomerase (EC 5.3.1.12), no gene assigned.
- H2O + Glucuronide => Alcohol + Glucuronate in the cytosol. beta-D-Glucuronoside glucuronosohydrolase (EC 3.2.1.31), no gene assigned.
- Glucuronate <=> D-Fructuronate in the cytosol. D-Glucuronate ketol-isomerase (EC 5.3.1.12), no gene assigned.

Subsystem: Pentose and glucuronate interconversions